One subsystem of PlantCoreMetabolism v1.3.0 (NAMlab/PlantEd), a genome-scale metabolic model of an organism or community that the file does not name: 3 reactions.

- H+ + NADH + METHYLENE-THF → 5-METHYL-THF + NAD in the cytoplasm. 1.5.1.20-RXN:Methylenetetrahydrofolate reductase (NADPH), no gene assigned.
- H+ + NADH + METHYLENE-THF → 5-METHYL-THF + NAD in the cytoplasm. 1.5.1.20-RXN:Methylenetetrahydrofolate reductase (NADPH), no gene assigned.
- H+ + NADH + METHYLENE-THF → 5-METHYL-THF + NAD in the cytoplasm. 1.5.1.20-RXN:Methylenetetrahydrofolate reductase (NADPH), no gene assigned.

Subsystem: formylTHFbiosynthesisI, formylTHFbiosynthesisII, folatetransformations